Aromatic Compounds Degradation, B Ketoadipate pathway in Streptomyces coelicolor A3(2)
Subsystem of modelS_change_2_remove_GLUN_reaction_120917 (tjasakumelj/gem_sco), a genome-scale metabolic model of Streptomyces coelicolor A3(2). It holds 4 reactions and 7 genes.
The model file names no subsystems; reactions are grouped by the subsystem or pathway that their identifiers have in BiGG, VMH, KEGG or MetaCyc, so a group may be only a fragment of its pathway.

1. 3-oxoadipate enol-lactone hydrolase, EC 3.1.1.24
   H2O + 5-Oxo-4,5-dihydrofuran-2-acetate → H+ + 3-Oxoadipate  (cytoplasm)
   Genes: SCO6339 or SCO6697

2. 3-oxoadipate CoA-transferase, EC 2.8.3.6
   Succinyl-CoA + 3-Oxoadipate → 3-Oxoadipyl-CoA + Succinate  (cytoplasm)
   Genes: SCO6702 and SCO6703

3. vanillate:oxygen oxidoreductase (demethylating), EC 1.14.13.82
   H+ + O2 + Nicotinamide adenine dinucleotide - reduced + Vanillate → H2O + Nicotinamide adenine dinucleotide + Formaldehyde + 3,4-Dihydroxybenzoate  (cytoplasm)
   Genes: SCO6680

4. protocatechuate 3,4-dioxygenase, EC 1.13.11.3
   O2 + 3,4-Dihydroxybenzoate → 2 H+ + cis,cis-Butadiene-1,2,4-tricarboxylate  (cytoplasm)
   Genes: SCO6699 and SCO6700